1736229.0 (lanl/friendlyNets), a genome-scale metabolic model of Devosia sp. Leaf64: subsystems with one or two reactions
The model file names no subsystems; reactions are grouped by the subsystem or pathway that their identifiers have in BiGG, VMH, KEGG or MetaCyc, so a group may be only a fragment of its pathway.

glycerol-3-phosphate to cytochrome bo oxidase electron transfer
- Glycerol-3-phosphate + Ubiquinone-8 => Glycerone-phosphate + Ubiquinol-8 in the cytosol. sn-glycerol 3-phosphate:ubiquinone-8 oxidoreductase (EC 1.1.5.3, 1.1.99.5), encoded by WP_062629438.1.
- Glycerol-3-phosphate + 2-Demethylmenaquinone 8 => Glycerone-phosphate + 2-Demethylmenaquinol 8 in the cytosol. anaerobic glycerol-3-phosphate dehydrogenase (EC 1.1.5.3, 1.1.99.5), encoded by WP_062629438.1.

(aminomethyl)phosphonate degradation
- H2O + PPi => 2 Phosphate + H+ in the cytosol. diphosphate phosphohydrolase (EC 3.6.1.1), encoded by WP_061908444.1.

2-deoxy-D-glucose 6-phosphate degradation
- 2-Deoxy-D-gluconate + NAD <=> 3-Dehydro-2-deoxy-D-gluconate + NADH + H+ in the cytosol. 2-deoxy-D-gluconate 3-dehydrogenase (EC 1.1.1.125), encoded by WP_062631528.1.

Cyanoamino acid metabolism
- L-3-Cyanoalanine + L-Glutamate <=> gamma-Glutamyl-beta-cyanoalanine + H2O in the cytosol. (5-Glutamyl)-peptide:amino-acid 5-glutamyltransferase (EC 2.3.2.2), encoded by WP_062630913.1.

ketogluconate metabolism
- 2-Dehydro-D-gluconate + NADP <=> 2,5-diketo-D-gluconate + NADPH + H+ in the cytosol. 2-dehydro-D-gluconate:NADP+ 2-oxidoreductase (EC 1.1.1.274), encoded by WP_244483911.1.

L-lysine biosynthesis I
- L-Aspartate4-semialdehyde + Pyruvate => Dihydrodipicolinate + 2 H2O + H+ in the cytosol. L-Aspartate-4-semialdehyde hydro-lyase (adding pyruvate and cyclizing) (EC 4.2.1.52), encoded by WP_156352166.1.

Carbon fixation in photosynthetic organisms
- Sedoheptulose 1,7-bisphosphate <=> D-Erythrose4-phosphate + Glycerone-phosphate in the cytosol. Sedoheptulose 1,7-bisphosphate D-glyceraldehyde-3-phosphate-lyase (EC 4.1.2.-, 4.1.2.13), encoded by WP_061909454.1.
- D-fructose-6-phosphate + Glyceraldehyde3-phosphate <=> D-Xylulose5-phosphate + D-Erythrose4-phosphate in the cytosol. D-Fructose 6-phosphate:D-glyceraldehyde-3-phosphate glycolaldehyde transferase (EC 2.2.1.1), encoded by WP_062629934.1 or WP_200913624.1 or WP_062629220.1.

Ascorbate and aldarate metabolism
- 5-Dehydro-4-deoxy-D-glucarate + H+ => 2,5-Dioxopentanoate + H2O + CO2 in the cytosol. 5-Dehydro-4-deoxy-D-glucarate hydro-lyase (decarboxylating) (EC 4.2.1.41), encoded by WP_062629712.1.

Carbon fixation pathways in prokaryotes
- Acrylyl-CoA + NADPH <=> NADP + Propionyl-CoA in the cytosol. propanoyl-CoA:NADP+ 2-oxidoreductase (EC 1.3.1.-, 1.3.1.84), encoded by WP_062630891.1.
- Fumarate + FADH2 => FAD + Succinate + H+ in the cytosol. Succinate:(acceptor) oxidoreductase (EC 1.3.99.1), encoded by WP_062630634.1.

Aminobenzoate degradation
- Vanillin + H2O + NAD <=> Vanillate + NADH + 2 H+ in the cytosol. vanillin:NAD oxidoreductase (EC 1.2.1.67), encoded by WP_062628957.1.
- 4-Nitrophenyl phosphate + H2O => PNP + Phosphate in the cytosol. 4-Nitrophenyl phosphate phosphohydrolase (EC 3.1.3.1, 3.1.3.2, 3.1.3.41), encoded by WP_062631776.1 or WP_162236029.1.

superoxide radicals degradation
- O2 + H2O2 => 2 O2- + 2 H+ in the cytosol. Superoxide:superoxide oxidoreductase (EC 1.15.1.1), encoded by WP_061906861.1 or WP_062630788.1 or WP_062630879.1.

Lysine degradation
- L-Lysine <=> L-beta-Lysine in the cytosol. L-Lysine 2,3-aminomutase (EC 5.4.3.2), encoded by WP_244484201.1.
- 2-Oxo-6-aminocaproate => delta1-Piperideine-2-carboxylate + H2O + H+ in the cytosol. 6-Amino-2-oxohexanoate cyclation, no gene assigned.

Aminoacyl-tRNA biosynthesis
- tRNA(Pro) + ATP + L-Proline => L-Prolyl-tRNA(Pro) + PPi + AMP + 2 H+ in the cytosol. L-Proline:tRNA(Pro) ligase (AMP-forming) (EC 6.1.1.15), encoded by WP_062630174.1.

Benzoate degradation
- Oxopent-4-enoate + Formate + H+ <=> 2-Hydroxymuconic semialdehyde + H2O in the cytosol. 2-hydroxymuconate-semialdehyde formylhydrolase (EC 3.7.1.9), encoded by WP_244484026.1.
- 3-oxoadipate-enol-lactone + H2O => 3-Oxoadipate + H+ in the cytosol. 4-Carboxymethylbut-3-en-4-olide enol-lactonohydrolase (EC 3.1.1.24), encoded by WP_062629128.1 or WP_162236021.1.

rubber biosynthesis
- Isopentenyldiphosphate + Farnesyldiphosphate => trans,trans,cis-Geranylgeranyl diphosphate + PPi + H+ in the cytosol. Farnesyl diphosphate:Isopentenyl diphosphate farnesyl cistransferase (EC 2.5.1.-), encoded by WP_062630333.1.

D-Glutamine and D-glutamate metabolism
- UDP-MurNAc + ATP + L-Alanine => UDP-N-acetylmuramoyl-L-alanine + ADP + Phosphate + H+ in the cytosol. UDP-N-acetylmuramate:L-alanine ligase (ADP-forming) (EC 6.3.2.8), encoded by WP_062631758.1.
- D-Glutamate + ATP + UDP-N-acetylmuramoyl-L-alanine => ADP + Phosphate + H+ + UDP-N-acetylmuramoyl-L-alanyl-D-glutamate in the cytosol. UDP-N-acetylmuramoyl-L-alanine:D-glutamate ligase(ADP-forming) (EC 6.3.2.9), encoded by WP_062631593.1.

formaldehyde oxidation II (glutathione-dependent)
- NADP + S-(Hydroxymethyl)glutathione <=> NADPH + H+ + S-Formylglutathione in the cytosol. S-(hydroxymethyl)glutathione:NADP+ oxidoreductase (EC 1.1.1.284), encoded by WP_062628970.1.

heterolactic fermentation
- NAD + 6-Phospho-D-gluconate => NADH + CO2 + D-Ribulose5-phosphate in the cytosol. rxn11040 (EC 1.1.1.343, 1.1.1.44), encoded by WP_062629971.1 or WP_062630356.1.

ATP biosynthesis
- ADP [cytosol] + Phosphate [cytosol] + 4 H+ [extracellular space] <=> H2O [cytosol] + ATP [cytosol] + 3 H+ [cytosol]. F(1)-ATPase (EC 3.6.3.14, 7.1.2.2), encoded by WP_082461110.1 or WP_046103481.1 or WP_061907823.1 or (WP_061908369.1 and WP_061908366.1 and WP_062630100.1 and WP_062630642.1 and WP_061908365.1 and WP_061908368.1).
- ADP [cytosol] + Phosphate [cytosol] + 4 H+ [extracellular space] => H2O [cytosol] + ATP [cytosol] + 3 H+ [cytosol]. coupling factors (F0, F1 and CF1) (EC 3.6.3.14, 7.1.2.2), no gene assigned.

Tyrosine metabolism
- Acetoacetate + H+ + Fumarate <=> Fumarylacetoacetate + H2O in the cytosol. 4-fumarylacetoacetate fumarylhydrolase (EC 3.7.1.2), encoded by WP_244484036.1 or WP_062631836.1 or WP_062630860.1.

adenosylcobalamin biosynthesis II (aerobic)
- S-Adenosyl-L-methionine + UroporphyrinogenIII <=> Precorrin 1 + S-Adenosyl-homocysteine + H+ in the cytosol. S-adenosyl-L-methionine:uroporphyrinogen-III C-methyltransferase (EC 2.1.1.107), encoded by WP_062630440.1.
- S-Adenosyl-L-methionine + Precorrin 1 <=> Precorrin 2 + S-Adenosyl-homocysteine in the cytosol. S-adenosyl-L-methionine:precorrin-1 C-methyltransferase (EC 2.1.1.107), encoded by WP_062630440.1.

D-Alanine metabolism
- L-Alanine <=> D-Alanine in the cytosol. alanine racemase (EC 5.1.1.1), encoded by WP_062630643.1 or WP_062630980.1.
- ATP + 2 D-Alanine => ADP + Phosphate + H+ + Ala-Ala in the cytosol. D-AlanineD-Alanine ligase (ADP-forming) (EC 6.3.2.4), encoded by WP_062631759.1.

Thiamine metabolism
- Thiamin + ATP => AMP + TPP + H+ in the cytosol. ATP:thiamine diphosphotransferase (EC 2.7.6.2), encoded by WP_156352015.1.
- Pyruvate + H+ + Glyceraldehyde3-phosphate => CO2 + 1-deoxy-D-xylulose5-phosphate in the cytosol. 1-Deoxy-D-xylulose-5-phosphate pyruvate-lyase (carboxylating) (EC 2.2.1.7), encoded by WP_244483968.1.

Butanoate metabolism
- ATP + CoA + Acetoacetate => PPi + AMP + H+ + Acetoacetyl-CoA in the cytosol. Acetoacetate:CoA ligase (AMP-forming) (EC 6.2.1.16), encoded by WP_156351792.1.

aerobic respiration I (cytochrome c)
- NADH + H+ + Ubiquinone-8 => NAD + Ubiquinol-8 in the cytosol. dihydronicotinamide adenine dinucleotide-coenzyme Q reductase (EC 1.6.5.2, 1.6.5.3, 1.6.5.9), encoded by WP_062630689.1 or WP_062630239.1 or WP_062631339.1.
- Succinate + Ubiquinone-8 <=> Fumarate + Ubiquinol-8 in the cytosol. fumarate reductase complex (i.e. FRD, involved in anaerobic respiration, repressed in aerobic respiration) (EC 1.3.5.1, 1.3.99.1), encoded by WP_062630634.1 or WP_062630637.1 or WP_062630713.1.

long-chain fatty acid activation
- ATP + CoA + ocdca => PPi + AMP + H+ + strcoa in the cytosol. acyl-coenzyme A ligase (EC 6.2.1.3), encoded by WP_156351792.1.
- ATP + CoA + Myristic acid => PPi + AMP + H+ + Myristoyl-CoA in the cytosol. acyl-coenzyme A ligase (EC 6.2.1.3), encoded by WP_156351792.1.

Caprolactam degradation
- 2-Oxepanone + H2O <=> 6-Hydroxyhexanoate + H+ in the cytosol. epsilon-Caprolactone lactonohydrolase (EC 3.1.1.-, 3.1.1.17), encoded by WP_062631274.1.

trehalose biosynthesis I
- UDP-glucose + D-glucose-6-phosphate <=> UDP + Trehalose 6-phosphate in the cytosol. UDPglucose:D-glucose-6-phosphate 1-alpha-D-glucosyltransferase (EC 2.4.1.15), encoded by WP_082461312.1.

superpathway of histidine, purine, and pyrimidine biosynthesis
- S-Dihydroorotate + Ubiquinone-8 => Orotate + Ubiquinol-8 in the cytosol. (S)-dihydroorotate:quinone oxidoreductase (EC 1.3.3.1, 1.3.5.2), encoded by WP_061908068.1.

9-decynoate biosynthesis
- Decanoate + ATP + ACP => PPi + AMP + H+ + Decanoyl-ACP in the cytosol. acyl-[acyl-carrier-protein] synthetase  (n-C10:0) (EC 6.2.1.20), encoded by WP_035083768.1.

pentose phosphate pathway (oxidative branch) I
- NADP + D-glucose-6-phosphate <=> NADPH + H+ + 6-phospho-D-glucono-1-5-lactone in the cytosol. D-glucose-6-phosphate:NADP+ 1-oxidoreductase (EC 1.1.1.363, 1.1.1.49), encoded by WP_062629972.1 or WP_062630138.1.

aminopropanol phosphate biosynthesis II
- H+ + L-2-Amino-acetoacetate => CO2 + Aminoacetone in the cytosol. L-2-amino-3-oxobutanoate decarboxylation (spontaneous), encoded by WP_062631513.1.

superpathway of fucose and rhamnose degradation
- alpha-L-Rhamnose <=> beta-L-Rhamnose in the cytosol. RXN0-5306 (EC 5.1.3.-, 5.1.3.32), encoded by WP_062630780.1.

prenylated FMNH2 biosynthesis
- DMAP + FMNH2 <=> 3,3,4,5-tetramethyl-7-[(2S,3S,4R)-2,3,4-trihydroxy-5-(phosphonatooxy)pentyl]-2,3-dihydro-1H,7H-naphtho[1,8-fg]pteridine-9,11(8H,10H)-dione + Phosphate in the cytosol. rxn46694_c0 (EC 2.5.1.129), encoded by WP_062630919.1.

pyruvate fermentation to acetate and lactate I
- NAD + CoA + Pyruvate => NADH + CO2 + Acetyl-CoA in the cytosol. pyruvate:NAD+ 2-oxidoreductase (CoA-acetylating) (EC 1.2.1.-, 1.2.1.M10, 1.2.4.1), encoded by WP_062630277.1 or WP_062630282.1 or WP_062630281.1 or WP_062630279.1.

S-methyl-5'-thioadenosine degradation III
- H2O + H+ + 5-Methylthioadenosine => 5'-Deoxy-5'-methylthioinosine + NH3 in the cytosol. S-methyl-5'-thioadenosine amidohydrolase (EC 3.5.4.31), encoded by WP_062629102.1 or WP_062631050.1 or WP_062629102.1 or WP_062631050.1.

methylerythritol phosphate pathway I
- Oxidized-flavodoxins + H2O + 1-Hydroxy-2-methyl-2-butenyl 4-diphosphate <=> Reduced-flavodoxins + 2 H+ + 2-C-methyl-D-erythritol2-4-cyclodiphosphate in the cytosol. rxn43581_c0 (EC 1.17.7.3), encoded by WP_062629463.1.

Phosphonate and phosphinate metabolism
- (methyl)phosphonate + ATP => RPnTP + Adenine in the cytosol. ATP:methylphosphonate 5-triphosphoribosyltransferase (EC 2.7.8.37), encoded by WP_061910100.1 or WP_061910093.1 or WP_061910791.1 or WP_062631486.1.
- H2O + RPnTP => 1-O-(methylphosphinato)-5-O-phosphonato-alpha-D-ribofuranose + PPi + 2 H+ in the cytosol. RXN0-6733 (EC 3.6.1.63), encoded by WP_062628865.1 or WP_062631485.1.

lipoate biosynthesis and incorporation III (Bacillus)
- Gcv-H + Octanoyl-ACP <=> N(6)-octanoyl-L-lysine residue + H+ + ACP in the cytosol. octanoyl:GcvH transferase (EC 2.3.1.181), encoded by WP_244484141.1.

glycogen degradation I
- Phosphate + Maltotetraose => Glucose-1-phosphate + Amylotriose in the cytosol. maltodextrin phosphorylase (EC 2.4.1.1), encoded by WP_244484218.1.

Tryptophan metabolism
- 2-Amino-3-carboxymuconate semialdehyde => Quinolinate + H2O in the cytosol. rxn02989, no gene assigned.

L-lysine degradation VII
- H2O2 + 2-Oxo-6-aminocaproate => 5-Aminopentanoate + H2O + CO2 in the cytosol. RXN-8243, no gene assigned.

superpathway of (Kdo)2-lipid A biosynthesis
- D-Ribulose5-phosphate => D-Arabinose5-phosphate in the cytosol. D-arabinose-5-phosphate aldose-ketose-isomerase (EC 5.3.1.13), no gene assigned.

Lipid A-core biosynthesis (E. coli K-12)
- kdo2-lipid a + ADP-L-glycero-D-manno-heptose + 3 H+ => heptosyl-kdo2-lipidA + ADP in the cytosol. heptosyltransferase I (LPS core synthesis) (EC 2.4.-.-), no gene assigned.
- ADP-L-glycero-D-manno-heptose + heptosyl-kdo2-lipidA => ADP + heptosyl-heptosyl-kdo2-lipidA in the cytosol. heptosyltransferase II (LPS core synthesis) (EC 2.-.-.-), no gene assigned.

pyridoxal 5'-phosphate biosynthesis II
- L-Glutamine + ribose-5-phosphate + Glyceraldehyde3-phosphate => 3 H2O + Phosphate + Pyridoxal phosphate + L-Glutamate + H+ in the cytosol. pyridoxal 5'-phosphate synthase (glutamine hydrolyzing) (EC 4.3.3.6), no gene assigned.

superpathway of fatty acid biosynthesis II (plant)
- NADPH + H+ + Acetoacetyl-ACP => Beta-3-hydroxybutyryl-ACPs + NADP in the cytosol. acetoacetyl-[acyl-carrier protein] reductase (EC 1.1.1.100), no gene assigned.

fatty acid elongation -- saturated
- Beta-3-hydroxybutyryl-ACPs => Crotonyl-ACPs + H2O in the cytosol. beta-hydroxybutyryl acyl carrier protein dehydrase (EC 4.2.1.58), no gene assigned.

palmitate biosynthesis I (animals and fungi)
- NADPH + H+ + Crotonyl-ACPs => NADP + Butyryl-ACP in the cytosol. Crotonyl-[acyl-carrier protein] reductase (NADP) (EC 1.3.1.39), no gene assigned.

L-histidine degradation V
- Pyruvate + L-Histidine => L-Alanine in the cytosol. rxn45106_c0 (EC 2.6.1.58), no gene assigned.

dissimilatory sulfate reduction II (to thiosulfate)
- 3 H2O + H2S2O3 + 2 an oxidized electron carrier => 3 H+ + 2 Sulfite + 2 A(H2) in the cytosol. rxn46249_c0, no gene assigned.